Propionate in an organism or community that the file does not name
Subsystem of flattened_model_test (manuelgloeckler/ncmw), a genome-scale metabolic model of an organism or community that the file does not name. It holds 7 reactions and 7 genes.

1. Na+/Propionate symporter (periplasm)
   Sodium_Na [extraorganism] + Propionate (n-C3:0)_C3H5O2 [extraorganism] -> Sodium_Na [cytosol] + Propionate (n-C3:0)_C3H5O2 [cytosol]
   Genes: FAEPRAA2165_02752

2. Propionate kinase, EC 2.7.2.1
   ADP_C10H15N5O10P2 + Propanoyl phosphate_C3H7O5P <-> ATP_C10H16N5O13P3 + Propionate (n-C3:0)_C3H5O2  (cytosol)
   Genes: FAEPRAA2165_02497

3. 2-Oxobutanoate formate lyase, EC 2.3.1.54
   Coenzyme A_C21H36N7O16P3S + 2-Oxobutanoate_C4H6O3 <-> Formate_CH2O2 + Propanoyl-CoA_C24H36N7O17P3S  (cytosol)
   Genes: FAEPRAA2165_02890

4. Phosphate acetyltransferase, EC 2.3.1.8
   Phosphate_H3O4P + Propanoyl-CoA_C24H36N7O17P3S <-> Coenzyme A_C21H36N7O16P3S + Propanoyl phosphate_C3H7O5P  (cytosol)
   Genes: FAEPRAA2165_01225

5. Propionate kinase, EC 2.7.2.1
   ADP_C10H15N5O10P2 + Propanoyl phosphate_C3H7O5P <-> ATP_C10H16N5O13P3 + Propionate (n-C3:0)_C3H5O2  (cytosol)
   Genes: BIFADO_01328

6. 2-Oxobutanoate formate lyase, EC 2.3.1.54
   Coenzyme A_C21H36N7O16P3S + 2-Oxobutanoate_C4H6O3 -> Formate_CH2O2 + Propanoyl-CoA_C24H36N7O17P3S  (cytosol)
   Genes: BIFADO_02023

7. Phosphate acetyltransferase, EC 2.3.1.8
   Phosphate_H3O4P + Propanoyl-CoA_C24H36N7O17P3S -> Coenzyme A_C21H36N7O16P3S + Propanoyl phosphate_C3H7O5P  (cytosol)
   Genes: BIFADO_01329

Genes: FAEPRAA2165_02752, FAEPRAA2165_02497, FAEPRAA2165_02890, FAEPRAA2165_01225, BIFADO_01328, BIFADO_02023, BIFADO_01329